output_orthofinder_from_IAI1 (PaulineGHG/aucomana): purine deoxyribonucleosides degradation II
Organism: an organism or community that the file does not name
3 reactions and 2 genes.

1. adenosine deaminase (ADDALT-RXN)
   H+ + H2O + 2'-deoxyadenosine → ammonium + 2'-deoxyinosine  (cytosol)
   Genes: EcHS_A1698

2. purine-nucleoside phosphorylase (DEOXYINOPHOSPHOR-RXN)
   2'-deoxyinosine + phosphate ⇌ hypoxanthine + 2-deoxy-α-D-ribose 1-phosphate  (cytosol)
   Genes: EcHS_A4619

3. purine-nucleoside phosphorylase (DEOXYGUANPHOSPHOR-RXN)
   2'-deoxyguanosine + phosphate ⇌ guanine + 2-deoxy-α-D-ribose 1-phosphate  (cytosol)
   Genes: EcHS_A4619